Microbial metabolism in diverse environments - Roseburia sp. 499
KEGG pathway roq01120
Organism: Roseburia sp. 499 (Prokaryotes > Bacteria > Clostridia > Roseburia)
The steps and any description are KEGG's general ones. This genome's genes are matched to them by orthology.
Only part of this genome's gene assignments is listed here.
Class: Pathway map

[Reactions]
  Pyruvate <=> Phosphoenolpyruvate. ATP + Pyruvate + Orthophosphate <=> AMP + Phosphoenolpyruvate + Diphosphate (R00206, EC 2.7.9.1). Catalysed by pyruvate, orthophosphate dikinase: ppdK (BIV20_08090).
  2-Oxoglutarate <=> L-Glutamate. L-Glutamate + NADP+ + H2O <=> 2-Oxoglutarate + Ammonia + NADPH + H+ (R00248, EC 1.4.1.4). Catalysed by glutamate dehydrogenase (NADP+): gdhA (BIV20_01230).
  D-Glyceraldehyde 3-phosphate <=> Glycerone phosphate (R01015, EC 5.3.1.1). Catalysed by triosephosphate isomerase (TIM): tpiA (BIV20_10420).
  Sulfate <=> Adenylyl sulfate. ATP + Sulfate <=> Diphosphate + Adenylyl sulfate (R00529, EC 2.7.7.4). Catalysed by sulfate adenylyltransferase subunit 2: cysD (BIV20_11255).
  Pyruvate <=> Acetyl-CoA. Acetyl-CoA + Formate <=> CoA + Pyruvate (R00212, EC 2.3.1.54). Catalysed by formate C-acetyltransferase: pflB (BIV20_12690).
  L-Glutamate <=> L-Glutamyl-tRNA(Glu). tRNA(Glu) + L-Glutamate + ATP <=> L-Glutamyl-tRNA(Glu) + Diphosphate + AMP (R05578, EC 6.1.1.17). Catalysed by glutamyl-tRNA synthetase: gltX (BIV20_06490).
  O-Phospho-L-serine <=> 3-Phosphonooxypyruvate. O-Phospho-L-serine + 2-Oxoglutarate <=> 3-Phosphonooxypyruvate + L-Glutamate (R04173, EC 2.6.1.52). Catalysed by phosphoserine aminotransferase: serC (BIV20_08145).
